One subsystem of AOryzifermentans (Anna-cell/mimeco), a genome-scale metabolic model of an organism or community that the file does not name: 7 reactions and 3 genes.

- 2-Oxoglutarate + L-Aspartate <=> L-Glutamate + Oxaloacetate in the cytosol. L-Aspartate:2-oxoglutarate aminotransferase (EC 2.6.1.1), encoded by WP_089179365.1 or WP_089179366.1.
- 2-Oxoglutarate + L-Phenylalanine <=> L-Glutamate + Phenylpyruvate in the cytosol. L-Phenylalanine:2-oxoglutarate aminotransferase (EC 2.6.1.1, 2.6.1.57, 2.6.1.27), encoded by WP_035353357.1 or WP_089179365.1 or WP_089179366.1.
- 2-Oxoglutarate + L-Tyrosine <=> L-Glutamate + p-hydroxyphenylpyruvate in the cytosol. L-Tyrosine:2-oxoglutarate aminotransferase (EC 2.6.1.1), encoded by WP_035353357.1 or WP_089179365.1 or WP_089179366.1.
- 2-Oxoglutarate + L-Cysteine <=> L-Glutamate + Mercaptopyruvate in the cytosol. L-Cysteine:2-oxoglutarate aminotransferase (EC 2.6.1.1), encoded by WP_089179365.1 or WP_089179366.1.
- 2-Oxoglutarate + L-Cysteate <=> L-Glutamate + 3-Sulfopyruvate in the cytosol. L-Cysteate:2-oxoglutarate aminotransferase (EC 2.6.1.1), encoded by WP_089179365.1 or WP_089179366.1.
- 2-Oxoglutarate + 3-Sulfinoalanine <=> L-Glutamate + 3-Sulfinopyruvate in the cytosol. 3-Sulfino-L-alanine:2-oxoglutarate aminotransferase (EC 2.6.1.1), encoded by WP_089179365.1 or WP_089179366.1.
- 2-Oxoglutarate + (2S,4R)-2-amino-4-hydroxypentanedioate <=> L-Glutamate + (2R)-2-hydroxy-4-oxopentanedioate in the cytosol. L-erythro-4-Hydroxyglutamate:2-oxoglutarate aminotransferase (EC 2.6.1.1), encoded by WP_089179365.1 or WP_089179366.1.

Genes: WP_089179365.1, WP_089179366.1, WP_035353357.1

Subsystem: (R)-cysteate degradation